# Cardiolipin Biosynthesis CL(10:0/12:0/i-16:0/i-17:0) (SMP0176877, PW178569)

Organism: Homo sapiens
Category: Metabolic

## Summary
Cardiolipin (CL) is an important component of the inner mitochondrial membrane where it constitutes about 20% of the total lipid composition. It is essential for the optimal function of numerous enzymes that are involved in mitochondrial energy metabolism (Wikipedia). Cardiolipin biosynthesis occurs mainly in the mitochondria, but there also exists an alternative synthesis route for CDP-diacylglycerol that takes place in the endoplasmic reticulum. This second route may supplement this pathway. All membrane-localized enzymes are coloured dark green in the image. First, dihydroxyacetone phosphate (or glycerone phosphate) from glycolysis is used by the cytosolic enzyme glycerol-3-phosphate dehydrogenase [NAD(+)] to synthesize sn-glycerol 3-phosphate. Second, the mitochondrial outer membrane enzyme glycerol-3-phosphate acyltransferase esterifies an acyl-group to the sn-1 position of sn-glycerol 3-phosphate to form 1-acyl-sn-glycerol 3-phosphate (lysophosphatidic acid or LPA). Third, the enzyme 1-acyl-sn-glycerol-3-phosphate acyltransferase converts LPA into phosphatidic acid (PA or 1,2-diacyl-sn-glycerol 3-phosphate) by esterifying an acyl-group to the sn-2 position of the glycerol backbone. PA is then transferred to the inner mitochondrial membrane to continue cardiolipin synthesis. Fourth, magnesium-dependent phosphatidate cytidylyltransferase catalyzes the conversion of PA into CDP-diacylglycerol. Fifth, CDP-diacylglycerol--glycerol-3-phosphate 3-phosphatidyltransferase synthesizes phosphatidylglycerophosphate (PGP). Sixth, phosphatidylglycerophosphatase and protein-tyrosine phosphatase dephosphorylates PGP to form phosphatidylglycerol (PG). Last, cardiolipin synthase catalyzes the synthesis of cardiolipin by transferring a phosphatidyl group from a second CDP-diacylglycerol to PG. It requires a divalent metal cation cofactor.

## Proteins
Glycerol-3-phosphate dehydrogenase [NAD(+)], cytoplasmic (GPD1, P21695); 1-Acyl-sn-glycerol-3-phosphate acyltransferase epsilon (AGPAT5, Q9NUQ2); Phosphatidate cytidylyltransferase 2 (CDS2, O95674); CDP-diacylglycerol--glycerol-3-phosphate 3-phosphatidyltransferase, mitochondrial (PGS1, Q32NB8); Phosphatidylglycerophosphatase and protein-tyrosine phosphatase 1 (PTPMT1, Q8WUK0); Cardiolipin synthase (CRLS1, Q9UJA2); Glycerol-3-phosphate acyltransferase

## Genes in the diagram
GPAM

## Metabolites
CDP-DG(10:0/12:0); CDP-DG(i-16:0/i-17:0); Coenzyme A; Cytidine monophosphate; Cytidine triphosphate; Decanoyl-CoA; Dihydroxyacetone phosphate; Glycerol 3-phosphate; Hydrogen Ion; Lauroyl-CoA; LysoPA(10:0/0:0); NAD; NADH; PA(10:0/12:0); PG(16:0/16:0); PGP(10:0/12:0); Phosphate; Pyrophosphate; Water

## Reactions among these elements
1. Dihydroxyacetone phosphate + NADH => Glycerol 3-phosphate + NAD; catalysed by Glycerol-3-phosphate dehydrogenase [NAD(+)], cytoplasmic (GPD1)
2. Decanoyl-CoA + Glycerol 3-phosphate => Coenzyme A + LysoPA(10:0/0:0); catalysed by Glycerol-3-phosphate acyltransferase (GPAM), glycerol-3-phosphate acyltransferase
3. LysoPA(10:0/0:0) + Lauroyl-CoA => Coenzyme A + PA(10:0/12:0); catalysed by 1-Acyl-sn-glycerol-3-phosphate acyltransferase epsilon

## References
PMID 16678169, PMID 21173190, PMID 22409430, PMID 16460752, PMID 24549054, PMID 7772607, PMID 14702039, PMID 17974005